Generated by homology with MetaCyc database (JunGeng/Microbiota-D3): glycolysis II (from fructose 6-phosphate)
Organism: Ligilactobacillus salivarius UCC118
8 reactions and 9 genes.

- 2-phospho-D-glycerate <-> 3-phospho-D-glycerate in the system. 2,3-bisphosphoglycerate-dependent phosphoglycerate mutase (EC 5.4.2.11), encoded by YP_536145.1 or YP_536385.1.
- ATP + 3-phospho-D-glycerate <-> ADP + 3-phospho-D-glyceroyl-phosphate in the system. phosphoglycerate kinase;3-phosphoglycerate kinase (EC 2.7.2.3), encoded by YP_536056.1.
- D-glyceraldehyde 3-phosphate + NAD+ + phosphate <-> 3-phospho-D-glyceroyl-phosphate + NADH + H+ in the system. glyceraldehyde-3-phosphate dehydrogenase;NAD-dependent glyceraldehyde-3-phosphate dehydrogenase;NAD+-dependent glyceraldehyde-3-phosphate dehydrogenase;glyceraldehyde 3-phosphate dehydrogenase (EC 1.2.1.12), encoded by YP_536057.1.
- ATP + beta-D-fructofuranose 6-phosphate -> ADP + beta-D-fructose 1,6-bisphosphate + H+ in the system. 6-phosphofructokinase;6-phosphofructose kinase (EC 2.7.1.11), encoded by YP_535759.1.
- beta-D-fructose 1,6-bisphosphate <-> glycerone phosphate + D-glyceraldehyde 3-phosphate in the system. fructose-bisphosphate aldolase;fructose-1,6-bisphosphate aldolase;D-fructose-1,6-bisphosphate D-glyceraldehyde-3-phosphate-lyase (glycerone-phosphate-forming);fructose bisphosphate aldolase;D-fructose 1,6-bisphosphate aldolase (EC 4.1.2.13), encoded by YP_535299.1.
- D-glyceraldehyde 3-phosphate <-> glycerone phosphate in the system. triose phosphate isomerase;D-glyceraldehyde-3-phosphate aldose-ketose-isomerase;triosephosphate isomerase;triose-phosphate isomerase (EC 5.3.1.1), encoded by YP_536055.1.
- 2-phospho-D-glycerate <-> phosphoenolpyruvate + H2O in the system. enolase;phosphoglycerate enolase;phosphopyruvate hydratase (EC 4.2.1.11), encoded by YP_536054.1.
- ADP + phosphoenolpyruvate + H+ -> ATP + pyruvate in the system. pyruvate kinase (EC 2.7.1.40), encoded by YP_535760.1.

Genes: YP_536145.1, YP_536385.1, YP_536057.1, YP_535299.1, YP_535759.1, YP_536054.1, YP_536055.1, YP_536056.1, YP_535760.1